1249615.4 (emmamglass/PATHGENN): Reactions with no subsystem
Organism: Mycobacterium tuberculosis K
117 reactions and 131 genes.
Identifiers like mrm:A7982_04648 are KEGG genes, often of other species, which seem to stand in for this genome's matching genes.

1. ATP:adenylylsulfate 3'-phosphotransferase, EC 2.7.1.25
   Adenylylselenate + ATP ⇌ 3'-Phosphoadenylylselenate + ADP + H+  (cytosol)
   Genes: mrm:A7982_04648 or rpc:RPC_4017 or bra:BRADO1063 or mtu:Rv1286 or alus:STSP2_00020 or rpe:RPE_1761 or nmv:NITMOv2_0338

2. All-Trans-8'-Apo-Beta-Carotenal:Oxygen 15,15'-Oxidoreductase (Bond-Cleaving), EC 1.13.11.75, 1.14.99.41
   8'-Apo-beta-caroten-8'-al + O2 → (2E,4E,6E)-2,6-Dimethylocta-2,4,6-trienedial + Retinal  (cytosol)
   Genes: pseu:Pse7367_1699 or gvi:gll3689

3. 4a-hydroxytetrahydrobiopterin hydro-lyase, EC 4.2.1.96
   4a-Hydroxytetrahydrobiopterin ⇌ Dihydrobiopterin + H2O  (cytosol)
   Genes: mtur:CFBS_1238 or cai:Caci_5883

4. 2-oxoglutarate synthase, EC 1.2.7.3
   CO2 + H+ + Succinyl-CoA + Reducedferredoxin ⇌ CoA + 2-Oxoglutarate + Oxidizedferredoxin  (cytosol)
   Genes: mtl:CCDC5180_2235 or mtc:MT2530

5. (FeFe)-hydrogenase, EC 1.12.7.2, 1.12.99.-
   2 H+ + 2 Reducedferredoxin ⇌ H2 + 2 Oxidizedferredoxin  (cytosol)
   Genes: nth:Nther_0884 or acf:AciM339_1163 or mfo:Metfor_0144 or ciu:G4D55_11710

6. Hydrogen-sulfide:ferredoxin oxidoreductase, EC 1.8.7.1
   Selenite + 7 H+ + 6 Reducedferredoxin ⇌ 3 H2O + Selenide + 6 Oxidizedferredoxin  (cytosol)
   Genes: mtu:Rv2391

7. rxn41598_c, EC 1.18.6.2
   12 Reduced-ferredoxins + 40 H2O + 40 ATP + N2 ⇌ 12 Oxidized-ferredoxins + 40 ADP + 40 Phosphate + 2 NH3 + 26 H+ + 3 H2  (cytosol)

8. Phenylacetyl-CoA oxygenase/reductase
   O2 + Phenylacetyl-CoA + H2 ⇌ 1,2-Dihydroxy-1,2-dihydrophenylacetyl-CoA  (cytosol)

9. 1,2-Dihydroxy-1,2-dihydrophenylacetyl-CoA Hydratase/Isomerase/Ketothiolase complex
   1,2-Dihydroxy-1,2-dihydrophenylacetyl-CoA + 2 H2O + CoA ⇌ Acetyl-CoA + H+ + (3S)-3-Hydroxyadipyl-CoA + H2  (cytosol)

10. Acetyl-Coa Carboxylase (Biotin-Dependent), EC 6.4.1.2
   Acetyl-CoA + Carboxybiotin-carboxyl-carrier protein ⇌ Malonyl-CoA + Holo-[carboxylase]  (cytosol)
   Genes: arf:AR1Y2_3239 or mte:CCDC5079_2084

11. biotin carboxylase, EC 6.3.4.14
   Holo-[carboxylase] + ATP + H2CO3 ⇌ Carboxybiotin-carboxyl-carrier protein + ADP + Phosphate + H+  (cytosol)
   Genes: mtu:Rv2501c or ara:Arad_7497

12. fatty acid oxidation (double bonds on even num. carbon), peroxisomal
   Tetradecenoyl-CoA + 6 H2O + 6 NAD + NADPH + 6 O2 + 6 CoA ⇌ 6 NADH + NADP + 7 Acetyl-CoA + 6 H2O2 + 6 H+  (cytosol)

13. Cofactor Pool
   0.005 Mn2+ + 0.005 Na+ + 0.005 Ca2+ + 0.005 K+ + 0.005 BIOT + 0.005 PAN + 0.005 Pyridoxol + 0.005 Folate + 0.005 Nicotinamide + 0.005 ABEE + 0.005 Riboflavin + 0.005 Thiamin + 0.005 Co2+ + 0.005 Mg + 0.005 Fe2+ + 0.005 Cl- + 0.005 Acetyl-CoA + 0.0005 CoA + 0.0005 FAD + 0.005 NAD + 0.005 NADH + 0.005 NADP + 0.005 NADPH + 0.005 ATP + 0.005 ADP + 0.5 Phosphate + 0.005 PPi + 0.005 GTP + 0.005 GDP → Cofactor Pool  (cytosol)

14. Biomass Reaction
   0.4 Protein biosynthesis + 0.15 RNA transcription + 0.05 DNA replication + 0.05 Lipid + 0.2 Cell Wall polymer + 0.2 Cofactor Pool + 20 H2O + 20 ATP → Biomass + 20 ADP + 20 Phosphate  (cytosol)

15. Fatty acid oxidation (double bond on even num. carbon), peroxisomal
   8 H2O + 8 NAD + NADPH + 8 O2 + 8 CoA + Octadecenoyl-CoA ⇌ 8 NADH + NADP + 9 Acetyl-CoA + 8 H2O2 + 8 H+  (cytosol)

16. Fatty acid oxidation (double bond on even num. carbon), peroxisomal
   Hexadecenoyl-CoA + 7 H2O + 7 NAD + NADPH + 7 O2 + 7 CoA ⇌ 7 NADH + NADP + 8 Acetyl-CoA + 7 H2O2 + 7 H+  (cytosol)

17. RXN-11281
   neryl cation ⇌ alpha-terpinyl cation + H2  (cytosol)

18. RXN-11289
   Isopentenyldiphosphate + DMAPP + H2 ⇌ PPi + 4 H+ + neryl diphosphate  (cytosol)

19. RXN-11280
   neryl diphosphate + 3 H+ ⇌ neryl cation + PPi  (cytosol)

20. RXN-11287
   alpha-terpinyl cation ⇌ (-)-beta-Phellandrene + H+  (cytosol)

21. O3-Acetyl-L-serine acetate-lyase (adding hydrogen sulfide), EC 2.5.1.47, 2.5.1.49
   H2S2O3 + O-Acetyl-L-serine + trdrd ⇌ Acetate + Sulfite + trdox + H+ + L-Cysteine  (cytosol)
   Genes: mtu:Rv2334 or nfa:PNF1_240 or pfla:Pflav_073950

22. Citrate Oxaloacetate-Lyase (Forming Acetate From The Pro-S Carboxymethyl Group Of Citrate), EC 4.1.3.6
   Citrate ⇌ Acetate + Oxaloacetate  (cytosol)
   Genes: mtu:Rv2498c

23. Hydrogen Sulfide Nadp Oxidoreductase
   3 H2O + NADP + H2S ⇌ NADPH + 5 H+ + Sulfite  (cytosol)
   Genes: mul:MUL_1474

24. O-Succinylhomoserine (Thiol)-Lyase, EC 2.5.1.48
   L-Cysteine + O-Succinyl-L-homoserine → Cystathionine + Succinate + H+  (cytosol)
   Genes: mtu:Rv1079

25. protoporphyrinogen oxidase (anaerobic), EC 1.3.3.4
   3 Fumarate + ProtoporphyrinogenIX ⇌ 3 Succinate + Protoporphyrin  (cytosol)

26. Protein biosynthesis
   0.5 L-Alanine + 0.25 L-Arginine + 0.5 L-Asparagine + 0.5 L-Aspartate + 0.05 L-Cysteine + 0.25 L-Glutamine + 0.5 L-Glutamate + 0.5 Glycine + 0.05 L-Histidine + 0.5 L-Isoleucine + 0.5 L-Leucine + 0.5 L-Lysine + 0.25 L-Methionine + 0.5 L-Phenylalanine + 0.25 L-Proline + 0.5 L-Serine + 0.5 L-Threonine + 0.05 L-Tryptophan + 0.25 L-Tyrosine + 0.5 L-Valine + H2O + 20 ATP → Protein biosynthesis + 20 ADP + 20 Phosphate  (cytosol)

27. dTDPglucose 4-epimerase, EC 5.1.3.2
   dTDPglucose ⇌ dTDP-galactose  (cytosol)
   Genes: thes:FHQ07_00265 or ssyi:EKG83_15165 or mtu:Rv0501 or hhsr:HSR6_0652 or mtu:Rv0806c

28. Acyl-CoA:methylmalonyl-CoA C-acyltransferase (decarboxylating, oxoacyl- and enoyl-reducing), EC 2.3.1.111
   Acyl-CoA + NADPH + 4 H+ + L-methylmalonyl-CoA ⇌ Multi-methyl-branched acyl-CoA + H2O + NADP + CoA + CO2  (cytosol)
   Genes: mtv:RVBD_1181 or mkn:MKAN_23980

29. 2-Propyn-1-al:NAD+ oxidoreductase, EC 1.2.1.3
   2-Propyn-1-al + H2O + NAD ⇌ Propynoate + NADH + 2 H+  (cytosol)
   Genes: mtu:Rv0147 or mte:CCDC5079_0710 or mte:CCDC5079_0208

30. rxn03282, EC 1.1.1.1
   5beta-Cholestane-3alpha,7alpha,26-triol + NAD ⇌ NADH + H+ + 3alpha,7alpha-Dihydroxy-5beta-cholestan-26-al  (cytosol)
   Genes: mtu:Rv1530 or esi:Exig_1536 or mmic:RN08_0185 or mtu:Rv0162c

31. 3alpha,7alpha-Dihydroxy-5beta-cholestan-26-al:NAD+ oxidoreductase, EC 1.2.1.3
   3alpha,7alpha-Dihydroxy-5beta-cholestan-26-al + H2O + NAD ⇌ 3alpha,7alpha-Dihydroxy-5beta-cholestanate + NADH + 2 H+  (cytosol)
   Genes: mtu:Rv0147 or mte:CCDC5079_0710 or mte:CCDC5079_0208

32. Histidinol dehydrogenase, EC 1.1.1.23
   H2O + 2 NAD + L-Histidinol ⇌ 2 NADH + 3 H+ + L-Histidine  (cytosol)
   Genes: mtk:TBSG_02407

33. Se-Adenosylselenohomocysteine hydrolase, EC 3.3.1.1
   Se-Adenosylselenohomocysteine + H2O ⇌ Selenohomocysteine + Adenosine  (cytosol)
   Genes: fra:Francci3_4092

34. L-Serine hydro-lyase (adding homocysteine), EC 4.2.1.22
   L-Serine + Selenohomocysteine ⇌ H2O + Selenocystathionine  (cytosol)
   Genes: mtu:Rv1077

35. UDP-N-acetyl-D-glucosamine:protein-O-beta-N-acetyl-D-glucosaminyl transferase, EC 2.4.1.255
   UDP-N-acetylglucosamine + [Protein]-L-serine ⇌ [Protein]-3-O-(N-acetyl-D-glucosaminyl)-L-serine + UDP  (cytosol)
   Genes: bbro:BAU06_11220

36. 2-Methyl-3-oxopropanoate:NAD+ oxidoreductase (CoA-propanoylating), EC 1.2.1.27
   3-Oxo-2-methylpropanoate + NAD + CoA ⇌ NADH + CO2 + Propionyl-CoA  (cytosol)
   Genes: mtu:Rv0753c

37. rxn02425
   H2O + L-methylmalonyl-CoA → CoA + H+ + Methylmalonate  (cytosol)
   Genes: spri:SPRI_5055

38. R05659
   2-Inosose → D-2,3-Diketo 4-deoxy-epi-inositol + H2O  (cytosol)
   Genes: kfv:AS188_10250

39. (3R)-3-hydroxyacyl-CoA hydro-lyase, EC 4.2.1.119
   (R)-3-Hydroxyacyl-CoA ⇌ trans-2-Enoyl-CoA + H2O  (cytosol)
   Genes: npl:FGF80_15965 or nmg:Nmag_3411 or naj:B1756_11370 or pcay:FRD00_09620

40. Monocarboxylic acid amide amidohydrolase, EC 3.5.1.4
   Monocarboxylic acid amide + H2O ⇌ NH3 + Carboxylic acid  (cytosol)
   Genes: mtg:MRGA327_20835 or mtu:Rv1263 or mtu:Rv2363 or lagg:B0E33_10030 or vei:Veis_0353

41. Sterol Nadph Oxygen Oxidoreductase 14 Methyl Cleaving
   2 Obtusifoliol + 2 NADPH + 3 O2 → 2 delta8,14 -Sterol + 2 H2O + 2 NADP + 2 Formate + 4 H+  (cytosol)
   Genes: mtu:Rv0764c or sini:GT972_07865

42. Lanosterol Nadph Oxygen Oxidoreductase 14 Methyl Cleaving
   2 Lanosterol + 2 NADPH + 3 O2 → 2 4,4-Dimethyl-5alpha-cholesta-8,14,24-trien-3beta-ol + 2 H2O + 2 NADP + 2 Formate + 4 H+  (cytosol)
   Genes: mtu:Rv0764c or sini:GT972_07865

43. Atp:L-Selenomethione S-Adenosyltransferase, EC 2.5.1.6
   Selenomethionine + H2O + ATP ⇌ Se-Adenosylselenomethionine + Phosphate + PPi + H+  (cytosol)
   Genes: mtu:Rv1392

44. R04592, EC 1.3.99.-
   (25S)-3alpha,7alpha,12alpha-Trihydroxy-5beta-cholestan-26-oyl-CoA + FAD ⇌ 3alpha,7alpha,12alpha-Trihydroxy-5beta-cholest-24-enoyl-CoA + FADH2  (cytosol)
   Genes: mva:Mvan_2342 or mjl:Mjls_4688 or mtu:Rv1346 or mlb:MLBr02563

45. rxn03129, EC 1.3.99.-
   3alpha,7alpha-Dihydroxy-5beta-cholestanoyl-CoA + FAD ⇌ 3alpha,7alpha-Dihydroxy-5beta-cholest-24-enoyl-CoA + FADH2  (cytosol)
   Genes: mva:Mvan_2342 or mjl:Mjls_4688 or mtu:Rv1346 or mlb:MLBr02563

46. R05617_c
   14 Farnesylfarnesylgeraniol + 37 1-4-Dihydroxy-2-naphthoate ⇌ 27 CO2 + 14 PPi + 135 H+ + 47 2dmmq7  (cytosol)
   Genes: mtu:Rv0534c or mcz:BN45_10520

47. Pled, EC 2.7.7.65
   2 GTP ⇌ cdiGMP + 2 PPi + 2 H+  (cytosol)
   Genes: llu:AKJ09_05235 or mzi:HWN40_06070 or mlg:CWB41_12510 or wma:WM2015_2827 or gba:J421_2715 or scl:sce8626 or din:Selin_2550 or din:Selin_1676 or let:O77CONTIG1_02392 or psin:CAK95_22000

48. Phosphodiesterase (Misleading), EC 3.1.4.52
   H2O + cdiGMP ⇌ 5'-Phosphoguanylyl(3'->5')guanosine + H+  (cytosol)
   Genes: cak:Caul_4493 or cse:Cseg_0294

49. Aconitate Hydratase, Glyoxysome, EC 4.2.1.3
   Citrate ⇌ Isocitrate  (cytosol)
   Genes: mte:CCDC5079_1371 or hyf:DTO96_101282

50. NADH:(quinone-acceptor) oxidoreductase, EC 1.6.5.2
   Vitamin K + NADH + H+ ⇌ Reduced Vitamin K + NAD  (cytosol)
   Genes: dtu:Dtur_0330

51. Dihydrolipoamide Dehydrogenase, EC 1.8.1.4
   Dihydrolipoamide + NAD ⇌ NADH + H+ + Lipoamide  (cytosol)
   Genes: mtu:Rv0462 or gvi:glr3029

52. PYRUVATEDECARB-RXN, EC 1.2.4.1
   Lipoamide + Pyruvate + H+ → S-Acetyldihydrolipoamide + CO2  (cytosol)
   Genes: mtu:Rv0843 or mtu:Rv2496c or mte:CCDC5079_2301 or mtb:TBMG_01739

53. Protein N6 Octanoyl Lysine Sulfur Sulfurtransferase
   S-Adenosyl-L-methionine + 2 S + Protein N6-(octanoyl)lysine ⇌ Protein N6-(lipoyl)lysine + L-Methionine + H+ + 5'-Deoxyadenosine  (cytosol)
   Genes: mbx:BCGT_2035

54. Fructokinase, EC 2.7.1.1, 2.7.1.4
   ATP + D-Fructose ⇌ ADP + H+ + D-fructose-6-phosphate  (cytosol)
   Genes: micg:GJV80_01630

55. Malate Oxidase, EC 1.1.3.3
   O2 + L-Malate → H2O2 + Oxaloacetate  (cytosol)
   Genes: acti:UA75_05545

56. (S)-2-Acetolactate pyruvate-lyase (carboxylating), EC 2.2.1.6
   Pyruvate + 2-Hydroxyethyl-ThPP ⇌ (2S)-2-hydroxy-2-methyl-3-oxobutanoate + TPP  (cytosol)
   Genes: mrh:MycrhN_0652 or mtu:Rv1820

57. (S)-2-Aceto-2-hydroxybutanoate pyruvate-lyase (carboxylating), EC 2.2.1.6
   2-Oxobutyrate + 2-Hydroxyethyl-ThPP ⇌ 2-Aceto-2-hydroxybutanoate + TPP  (cytosol)
   Genes: mrh:MycrhN_0652 or mtu:Rv1820

58. 2-Acetolactate pyruvate-lyase (carboxylating), EC 2.2.1.6
   Pyruvate + 2-Hydroxyethyl-ThPP ⇌ TPP + ALCTT  (cytosol)
   Genes: mrh:MycrhN_0652 or mtu:Rv1820

59. Lumped Isoleucine Synthesis, EC 1.1.1.86, 4.2.1.9
   NADPH + H+ + 2-Aceto-2-hydroxybutanoate ⇌ H2O + NADP + 3MOP  (cytosol)

60. 1.3.1.10-RXN, EC 1.3.1.104, 1.3.1.39
   Acyl-[acyl-carrier protein] + NADP ⇌ trans-2,3-Dehydroacyl-[acyl-carrier protein] + NADPH + H+  (cytosol)
   Genes: caba:SBC2_30110

61. 3'-Phosphoadenylylsulfate:phenol sulfotransferase, EC 2.8.2.1
   Phenol + 3-phosphoadenylylsulfate → Adenosine 3-5-bisphosphate + Arylsulfate + H+  (cytosol)
   Genes: mmae:MMARE11_21130

62. 3'(2'),5'-BISPHOSPHATE-NUCLEOTIDASE-RXN, EC 3.1.3.7
   H2O + Adenosine 3-5-bisphosphate → Phosphate + AMP  (cytosol)
   Genes: mtc:MT2903 or mtu:Rv2131c or kst:KSMBR1_2007

63. Dolichyl-phosphate-D-mannose:protein O-D-mannosyltransferase, EC 2.4.1.109
   Protein serine + Dolichyl phosphate D-mannose ⇌ O-D-Mannosylprotein + H+ + Dolichyl phosphate  (cytosol)
   Genes: mtu:Rv1002c

64. Alpha-Amylase, Amy3, Putative / 1,4-Alpha-D-Glucan Glucanohydrolase, Putative, EC 3.2.1.1
   Starch ⇌ Dextrin  (cytosol)
   Genes: mtu:Rv0126

65. Geranylgeranyl Reductase
   Geranylgeranyl diphosphate + NADPH + 5 H+ ⇌ NADP + Phytyl diphosphate  (cytosol)
   Genes: amv:ACMV_18910

66. Glucose 6-Phosphate Dehydrogenase (G6P-A), EC 1.1.1.49
   NADP + 6-O-phosphonato-alpha-D-glucopyranose ⇌ NADPH + H+ + 6-phospho-D-glucono-1-5-lactone  (cytosol)
   Genes: mtu:Rv1447c or mtu:Rv1121

67. D-glucitol:NADP+ oxidoreductase, EC 1.1.1.289
   Sorbitol + NADP ⇌ L-Sorbose + NADPH + H+  (cytosol)
   Genes: mtv:RVBD_1928c

68. glutathione-disulfide reductase, EC 1.8.1.7
   NADH + H+ + Oxidized glutathione ⇌ NAD + 2 GSH  (cytosol)
   Genes: mzh:Mzhil_1631

69. N-Acetylmuramoyl-Ala amidohydrolase, EC 3.5.1.28
   N-Acetylmuramoyl-Ala + H2O ⇌ N-Acetyl-D-muramoate + L-Alanine  (cytosol)
   Genes: bcx:BCA_1108 or micg:GJV80_20440 or roc:HF520_02550

70. L-amino acid ligase (Ala-Ala)
   ATP + 2 L-Alanine → ADP + Phosphate + H+ + Ala-Ala  (cytosol)

71. (5-L-Glutamyl)-Peptide:Se-Methylselenocysteine 5-Glutamyltransferase, EC 2.3.2.2
   Se-Methylselenocysteine + (5-L-Glutamyl)-peptide ⇌ 5-L-Glutamyl-Se-methylselenocysteine + Peptide  (cytosol)
   Genes: mtu:Rv2394 or mte:CCDC5079_0715

72. gamma-glutamyltranspeptidase family protein, EC 2.3.2.2
   Leukotriene C4 + H2O ⇌ LTD4 + 2-Aminoglutaric acid  (cytosol)
   Genes: mtu:Rv2394 or mte:CCDC5079_0715

73. Gamma Glutamyl Beta Aminopropiononitrile Amidohydrolase
   2-Aminoglutaric acid + H+ + L-3-Cyanoalanine → gamma-Glutamyl-3-aminopropiononitrile + H2O + CO2  (cytosol)
   Genes: mtu:Rv2394 or mte:CCDC5079_0715

74. Nicotinate Nucleotide Pyrophosphate Phosphoribosyltransferase Carboxylating
   H+ + 5 PRPP + 3 Quinolinate → 13 CO + 6 PPi + 3 Nicotinate ribonucleotide  (cytosol)
   Genes: mtu:Rv1596

75. N-acyl-L-homoserine-lactone lactonohydrolase, EC 3.1.1.81
   N-Acyl-L-homoserine lactone + H2O ⇌ N-Acyl-L-homoserine + H+  (cytosol)
   Genes: aab:A4R43_29775

76. precorrin-6Y C5,15-methyltransferase (decarboxylating), EC 2.1.1.132
   Cobalt-precorrin 6B + 2 S-Adenosyl-L-methionine ⇌ Cobalt-precorrin 8 + CO2 + 2 S-Adenosyl-homocysteine + H+  (cytosol)
   Genes: mka:MK1037

77. Methanol Hydrogen Peroxide Oxidoreductase, EC 1.11.1.21, 1.11.1.6, 1.11.1.7
   H2O2 + Methanol → 2 H2O + Formaldehyde  (cytosol)
   Genes: rsa:RSal33209_0845 or mte:CCDC5079_1764

78. 4-(phosphonooxy)threonine:NAD oxidoreductase, EC 1.1.1.262
   NAD + 4-(Phosphonooxy)-threonine → NADH + CO2 + 3-Amino-2-oxopropyl phosphate  (cytosol)
   Genes: rhj:HZY79_12550

79. ATP:N-acetyl-D-glucosamine 1-phosphotransferase, EC 2.7.1.162
   ATP + N-Acetyl-beta-D-glucosamine ⇌ 2-acetamido-2-deoxy-1-O-phosphonato-alpha-D-glucopyranose + ADP + H+  (cytosol)
   Genes: mro:MROS_1678

80. Udp Glucose Nad 6 Oxidoreductase
   H2O + NAD + UDP-glucose → NADH + 4 H+ + UDPglucuronate  (cytosol)
   Genes: mtu:Rv0322

81. Deoxycytidine kinase, EC 2.7.1.74
   dGTP + Deoxycytidine ⇌ ADP + H+ + dCMP  (cytosol)

82. Peptidoglycan synthesis
   Undecaprenyl-diphospho-N-acetylmuramoyl-(N-acetylglucosamine)-L-alanyl-gamma-D-glutamyl-L-lysyl-D-alanyl-D-alanine + Undecaprenyl-diphospho-N-acetylmuramoyl--N-acetylglucosamine-L-ala-D-glu-meso-2-6-diaminopimeloyl-D-ala-D-ala + 4 ATP + H2O → generic peptidoglycan (mass) + Bactoprenyl diphosphate + 0.5 D-Alanine + 4 ADP + 4 Phosphate  (cytosol)

83. Gram positive cell wall biosynthesis
   0.05 Teichoic acid + 1.5 generic peptidoglycan (mass) → Cell Wall polymer  (cytosol)

84. diacylglycerol kinase (n-C16:0), EC 2.7.1.107
   1,2-Diacyl-sn-glycerol dihexadecanoyl + ATP ⇌ 1,2-dihexadecanoyl-sn-glycerol 3-phosphate + ADP  (cytosol)

85. CDP-Diacylglycerol pyrophostatase (n-C16:0), EC 3.6.1.26
   CDP-1,2-dihexadecanoylglycerol + H2O ⇌ CMP + H+ + 1,2-dihexadecanoyl-sn-glycerol 3-phosphate  (cytosol)

86. Phospholipase A1 (phosphatidate, n-C16:0) (periplasm), EC 3.1.1.32
   H2O + 1,2-dihexadecanoyl-sn-glycerol 3-phosphate ⇌ 2-hexadecanoyl-sn-glycerol 3-phosphate + H+ + Palmitate  (cytosol)

87. Lysophospholipase L2 (2-acylglycerophosphotidate, n-C16:0), EC 3.1.1.5
   H2O + 2-hexadecanoyl-sn-glycerol 3-phosphate ⇌ 2 H+ + Glycerol-3-phosphate + Palmitate  (cytosol)

88. Phosphatidylglycerol synthase (n-C16:0), EC 2.7.8.5
   CDP-1,2-dihexadecanoylglycerol + Glycerol-3-phosphate ⇌ Phosphatidylglycerophosphate dihexadecanoyl + CMP  (cytosol)

89. Lipid composition
   0.005 Phosphatidylglycerophosphate ditetradecanoyl + 0.005 Phosphatidylglycerophosphate dihexadecanoyl + 0.005 Phosphatidylglycerol dioctadecanoyl + 0.005 Diglucosyl-1,2 dipalmitoylglycerol + 0.005 Diglucosyl-1,2 dimyristoylglycerol + 0.005 Monoglucosyl-1,2 dipalmitoylglycerol + 0.005 Monoglucosyl-1,2 dimyristoylglycerol → Lipid  (cytosol)

90. myristoyl-glycerol-3-phosphate O-acyltransferase, EC 2.3.1.15
   Glycerol-3-phosphate + Myristoyl-CoA ⇌ CoA + 1-tetradecanoyl-sn-glycerol 3-phosphate  (cytosol)

91. myristoyl-1-acylglycerol-3-phosphate O-acyltransferase, EC 2.3.1.51
   1-tetradecanoyl-sn-glycerol 3-phosphate + H+ + Myristoyl-CoA ⇌ CoA + 1,2-ditetradecanoyl-sn-glycerol 3-phosphate  (cytosol)

92. CDP-Diacylglycerol pyrophostatase (n-C14:0), EC 3.6.1.26
   CDP-1,2-ditetradecanoylglycerol + H2O ⇌ 1,2-ditetradecanoyl-sn-glycerol 3-phosphate + CMP + H+  (cytosol)

93. diacylglycerol kinase (n-C14:0), EC 2.7.1.107
   ATP + 1,2-Diacyl-sn-glycerol ditetradecanoyl ⇌ ADP + 1,2-ditetradecanoyl-sn-glycerol 3-phosphate  (cytosol)

94. Phosphatidylglycerol synthase (n-C14:0), EC 2.7.8.5
   Glycerol-3-phosphate + CDP-1,2-ditetradecanoylglycerol ⇌ CMP + Phosphatidylglycerophosphate ditetradecanoyl  (cytosol)

95. Myristicoyl-CoA desaturase (n-C14:0CoA -> n-C14:1CoA)
   NADPH + O2 + 2 H+ + Myristoyl-CoA ⇌ 2 H2O + NADP + Tetradecenoyl-CoA  (cytosol)

96. stearoyl-1-acylglycerol-3-phosphate O-acyltransferase, EC 2.3.1.51
   H+ + strcoa + 1-octadecanoyl-sn-glycerol 3-phosphate ⇌ 1,2-dioctadecanoyl-sn-glycerol 3-phosphate + CoA  (cytosol)

97. cardiolipin hydrolase (periplasm, n-C18:0)
   cardiolipin tetraoctadecanoyl + H2O ⇌ 1,2-dioctadecanoyl-sn-glycerol 3-phosphate + Phosphatidylglycerol dioctadecanoyl  (cytosol)

98. cardiolipin synthase (periplasmic, n-C18:0)
   2 Phosphatidylglycerol dioctadecanoyl ⇌ cardiolipin tetraoctadecanoyl + Glycerol  (cytosol)

99. 4-Aminobenzoate Hydroxylase, EC 1.14.13.27
   O2 + 2 H+ + ABEE + NADH-P-OR-NOP ⇌ H2O + CO2 + p-Aminophenol + NAD(P)+  (cytosol)

100. stearoyl-CoA desaturase (n-C18:0CoA -> n-C18:1CoA)
   NADPH + O2 + 2 H+ + strcoa ⇌ Octadecenoyl-CoA + 2 H2O + NADP  (cytosol)

101. DNA replication
   dATP + 0.5 dCTP + TTP + 0.5 dGTP + 4 ATP + H2O → DNA replication + 4 ADP + 4 Phosphate + PPi  (cytosol)

102. Sodium Pump, EC 3.6.3.9, 7.2.2.l
   2 K+ [extracellular] + 3 Na+ [extracellular] + H2O [extracellular] + ATP [cytosol] ⇌ ADP [cytosol] + Phosphate [cytosol] + H+ [cytosol] + 2 K+ [cytosol] + 3 Na+ [cytosol]

103. myristoyl-UDP-glucosyltransferase (monoglucosyl)
   1,2-Diacyl-sn-glycerol ditetradecanoyl + UDP-glucose ⇌ UDP + Monoglucosyl-1,2 dimyristoylglycerol  (cytosol)

104. myristoyl-UDP-glucosyltransferase (diglucosyl)
   Monoglucosyl-1,2 dimyristoylglycerol + UDP-glucose ⇌ Diglucosyl-1,2 dimyristoylglycerol + UDP  (cytosol)

105. alcohol dehydrogenase [NAD(P)+], EC 1.1.1.71
   NADP + Fenchyl alcohol ⇌ NADPH + H+ + Geranial  (cytosol)

106. Aldehyde Dehydrogenase [Nad(P)+], EC 1.2.1.5
   Geranial + H2O + NADP + 2 H+ ⇌ NADPH + Decanoate  (cytosol)

107. palmitoyl-UDP-glucosyltransferase (monoglucosyl)
   UDP-glucose + 1,2-Diacyl-sn-glycerol dihexadecanoyl ⇌ Monoglucosyl-1,2 dipalmitoylglycerol + UDP  (cytosol)

108. palmitoyl-UDP-glucosyltransferase (diglucosyl)
   UDP-glucose + Monoglucosyl-1,2 dipalmitoylglycerol ⇌ Diglucosyl-1,2 dipalmitoylglycerol + UDP  (cytosol)

109. Teichoic acid biosynthesis
   N-Acetyl-beta-D-mannosaminyl-1,4-N-acetyl-D- glucosaminyldiphosphoundecaprenol + CDPglycerol → CMP + Teichoic acid  (cytosol)

110. Palmitoyl-CoA desaturase (n-C16:0CoA -> n-C16:1CoA)
   NADPH + O2 + 2 H+ + Palmitoyl-CoA ⇌ 2 H2O + NADP + Hexadecenoyl-CoA  (cytosol)

111. RNA transcription
   0.5 CTP + 0.5 UTP + 2 ATP + 0.5 GTP + H2O → RNA transcription + 2 ADP + 2 Phosphate + PPi  (cytosol)

112. Deoxycytidine kinase, EC 2.7.1.74
   ATP + Deoxycytidine → H+ + dCMP + dGDP  (cytosol)

113. Glutamyl-tRNA Reductase, EC 1.2.1.70, 6.1.1.17
   8 ATP + 8 NADPH + 8 L-Glutamate → 8 NADP + 8 PPi + 8 AMP + 8 L-Glutamate1-semialdehyde  (cytosol)

114. Cyanoglycoside glucohydrolase, EC 3.2.1.21
   Cyanoglycoside + H2O ⇌ Cyanohydrin + D-Glucose  (cytosol)
   Genes: mfol:DXT68_14260 or lxy:O159_27230 or mtu:Rv0186

115. UDPglucose:(S)-4-hydroxymandelonitrile beta-D-glucosyltransferase, EC 2.4.1.178, 2.4.1.63, 2.4.1.85
   UDP-glucose + Cyanohydrin ⇌ Cyanoglycoside + UDP  (cytosol)

116. Cytochrome C Oxidase, EC 1.7.2.1, 1.9.3.1
   O2 + 4 H+ + 4 Cytochrome c2+ ⇌ 2 H2O + 4 Cytochrome c3+  (cytosol)
   Genes: cqf:GBG65_17490 or mte:CCDC5079_2035 or mte:CCDC5079_2028

117. Nitrite:(acceptor) oxidoreductase, EC 1.7.99.4
   H2O + Nitrite + 2 Cytochrome c3+ ⇌ Nitrate + 3 H+ + 2 Cytochrome c2+  (cytosol)
   Genes: mtuc:J113_12080 or cwo:Cwoe_1488 or mtu:Rv1162 or mtu:Rv1736c or trb:HB776_14780 or mtu:Rv1161 or mtu:Rv1164

Genes: mrm:A7982_04648, rpc:RPC_4017, bra:BRADO1063, mtu:Rv1286, alus:STSP2_00020, rpe:RPE_1761, nmv:NITMOv2_0338, pseu:Pse7367_1699, gvi:gll3689, mtur:CFBS_1238, cai:Caci_5883, mtl:CCDC5180_2235, mtc:MT2530, mtu:Rv2334, nfa:PNF1_240, pfla:Pflav_073950, thes:FHQ07_00265, ssyi:EKG83_15165, mtu:Rv0501, hhsr:HSR6_0652, mtu:Rv0806c, mtv:RVBD_1181, mkn:MKAN_23980, mtu:Rv0147, mte:CCDC5079_0710, mte:CCDC5079_0208, mtu:Rv1530, esi:Exig_1536, mmic:RN08_0185, mtu:Rv0162c, mtk:TBSG_02407, mtu:Rv0843, mtu:Rv2496c, mte:CCDC5079_2301, mtb:TBMG_01739, fra:Francci3_4092, nth:Nther_0884, acf:AciM339_1163, mfo:Metfor_0144, ciu:G4D55_11710, mfol:DXT68_14260, lxy:O159_27230, mtu:Rv0186, bbro:BAU06_11220, mtu:Rv0753c, spri:SPRI_5055, kfv:AS188_10250, npl:FGF80_15965, nmg:Nmag_3411, naj:B1756_11370, pcay:FRD00_09620, mtg:MRGA327_20835, mtu:Rv1263, mtu:Rv2363, lagg:B0E33_10030, vei:Veis_0353, mtu:Rv0764c, sini:GT972_07865, mtu:Rv1392, mva:Mvan_2342, mjl:Mjls_4688, mtu:Rv1346, mlb:MLBr02563, mtu:Rv0534c, mcz:BN45_10520, cqf:GBG65_17490, mte:CCDC5079_2035, mte:CCDC5079_2028, mtuc:J113_12080, cwo:Cwoe_1488, mtu:Rv1162, mtu:Rv1736c, trb:HB776_14780, mtu:Rv1161, mtu:Rv1164, mtu:Rv2391, llu:AKJ09_05235, mzi:HWN40_06070, mlg:CWB41_12510, wma:WM2015_2827, gba:J421_2715, scl:sce8626, din:Selin_2550, din:Selin_1676, let:O77CONTIG1_02392, psin:CAK95_22000, mte:CCDC5079_1371, hyf:DTO96_101282, dtu:Dtur_0330, mtu:Rv0462, gvi:glr3029, mbx:BCGT_2035, micg:GJV80_01630, acti:UA75_05545, mrh:MycrhN_0652, mtu:Rv1820, mtu:Rv1077, caba:SBC2_30110, mmae:MMARE11_21130, mtc:MT2903, mtu:Rv2131c, kst:KSMBR1_2007, mtu:Rv1002c, mtu:Rv0126, cak:Caul_4493, cse:Cseg_0294, amv:ACMV_18910, mul:MUL_1474, mtu:Rv1079, mtu:Rv1447c, mtu:Rv1121, mtv:RVBD_1928c, mzh:Mzhil_1631, mtu:Rv2501c, ara:Arad_7497, bcx:BCA_1108, micg:GJV80_20440, roc:HF520_02550, mtu:Rv2394, mte:CCDC5079_0715, mtu:Rv1596, aab:A4R43_29775, arf:AR1Y2_3239, mte:CCDC5079_2084, mka:MK1037, rsa:RSal33209_0845, mte:CCDC5079_1764, rhj:HZY79_12550, mtu:Rv2498c, mro:MROS_1678, mtu:Rv0322